Fatty acid biosynthesis in Helicobacter pylori oki128
Subsystem of 1382922.3 (emmamglass/PATHGENN), a genome-scale metabolic model of Helicobacter pylori oki128. It holds 40 reactions and 11 genes.
The model file names no subsystems; reactions are grouped by the subsystem or pathway that their identifiers have in BiGG, VMH, KEGG or MetaCyc, so a group may be only a fragment of its pathway.
Gene identifiers with a prefix, such as hpyd:HPOKI128_05100, appear to be sequence matches in KEGG and can belong to other species.

1. ACCOACr, EC 6.4.1.2
   ATP + Acetyl-CoA + H2CO3 -> Malonyl-CoA + ADP + Phosphate + H+  (cytosol)
   Genes: hpyd:HPOKI128_05100 or hps:HPSH_04090 or hpyd:HPOKI128_04570 or hpyd:HPOKI128_05105

2. FabD, EC 2.3.1.39, 2.3.1.85, 2.3.1.86
   H+ + Malonyl-CoA + ACP <-> Malonyl-acyl-carrierprotein- + CoA  (cytosol)
   Genes: hpyd:HPOKI128_00530

3. 3-oxo-hexanoyl-[acyl-carrier protein] synthase, EC 2.3.1.179, 2.3.1.180, 2.3.1.41
   Butyryl-ACP + Malonyl-acyl-carrierprotein- <-> CO2 + 3-Oxohexanoyl-[acp] + ACP  (cytosol)
   Genes: hpyd:HPOKI128_02645

4. 3-Hydroxyhexanoyl-[Acyl-Carrier Protein] Reductase, EC 1.1.1.100, 2.3.1.85, 2.3.1.86
   D-3-Hydroxyhexanoyl-[acp] + NADP <-> 3-Oxohexanoyl-[acp] + NADPH  (cytosol)
   Genes: hpyd:HPOKI128_02660 or pmx:PERMA_1399

5. 3-oxoacyl-[acyl-carrier-protein] synthase, EC 2.3.1.179, 2.3.1.180, 2.3.1.41
   Myristoyl-ACP + Malonyl-acyl-carrierprotein- <-> CO2 + 3-oxohexadecanoyl-acp + ACP  (cytosol)
   Genes: hpyd:HPOKI128_02645

6. (3R)-3-Hydroxypalmitoyl-[acyl-carrier-protein]:NADP+ oxidoreductase, EC 1.1.1.100, 2.3.1.85, 2.3.1.86
   R-3-hydroxypalmitoyl-acyl-carrierprotein- + NADP + 2 H+ <-> 3-oxohexadecanoyl-acp + NADPH  (cytosol)
   Genes: hpyd:HPOKI128_02660 or pmx:PERMA_1399

7. 3-oxo-decanoyl-[acyl-carrier protein] synthase, EC 2.3.1.179, 2.3.1.180, 2.3.1.41
   Octanoyl-ACP + Malonyl-acyl-carrierprotein- <-> CO2 + 3-oxodecanoyl-acp + ACP  (cytosol)
   Genes: hpyd:HPOKI128_02645

8. (3R)-3-Hydroxydecanoyl-[acyl-carrier-protein]:NADP+ oxidoreductase, EC 1.1.1.100, 2.3.1.85, 2.3.1.86
   (R)-3-Hydroxydecanoyl-[acyl-carrier protein] + NADP <-> 3-oxodecanoyl-acp + NADPH + H+  (cytosol)
   Genes: hpyd:HPOKI128_02660 or pmx:PERMA_1399

9. Beta-Ketoacyl-Acp Synthetase, EC 2.3.1.179, 2.3.1.180, 2.3.1.41
   Dodecanoyl-ACP + Malonyl-acyl-carrierprotein- <-> CO2 + 3-oxotetradecanoyl-acp + ACP  (cytosol)
   Genes: hpyd:HPOKI128_02645

10. 3-Oxo-Meristoyl-[Acyl-Carrier Protein] Reductase, EC 1.1.1.100, 2.3.1.85, 2.3.1.86
   NADP + HMA <-> 3-oxotetradecanoyl-acp + NADPH  (cytosol)
   Genes: hpyd:HPOKI128_02660 or pmx:PERMA_1399

11. 3-oxo-octanoyl-[acyl-carrier protein] synthase, EC 2.3.1.179, 2.3.1.180, 2.3.1.41
   H+ + Hexanoyl-ACP + Malonyl-acyl-carrierprotein- <-> CO2 + 3-oxooctanoyl-acp + ACP  (cytosol)
   Genes: hpyd:HPOKI128_02645

12. (3R)-3-Hydroxyoctanoyl-[acyl-carrier-protein]:NADP+ oxidoreductase, EC 1.1.1.100, 2.3.1.85, 2.3.1.86
   (R)-3-Hydroxyoctanoyl-[acyl-carrier protein] + NADP <-> 3-oxooctanoyl-acp + NADPH + H+  (cytosol)
   Genes: hpyd:HPOKI128_02660 or pmx:PERMA_1399

13. Acetoacetyl-[Acyl-Carrier Protein] Synthase, EC 2.3.1.179, 2.3.1.180, 2.3.1.41
   Acetyl-ACP + Malonyl-acyl-carrierprotein- <-> CO2 + Acetoacetyl-ACP + ACP  (cytosol)
   Genes: hpyd:HPOKI128_02645

14. (3R)-3-Hydroxybutanoyl-[acyl-carrier protein]:NADP+ oxidoreductase, EC 1.1.1.100, 2.3.1.85, 2.3.1.86
   (R)-3-Hydroxybutanoyl-[acyl-carrier protein] + NADP <-> Acetoacetyl-ACP + NADPH  (cytosol)
   Genes: hpyd:HPOKI128_02660 or pmx:PERMA_1399

15. 3-oxo-dodecanoyl-[acyl-carrier protein] synthase, EC 2.3.1.179, 2.3.1.180, 2.3.1.41
   Decanoyl-ACP + Malonyl-acyl-carrierprotein- <-> CO2 + 3-oxododecanoyl-acp + ACP  (cytosol)
   Genes: hpyd:HPOKI128_02645

16. 3-Oxo-Dodecanoyl-[Acyl-Carrier Protein] Reductase, EC 1.1.1.100, 2.3.1.85, 2.3.1.86
   D-3-Hydroxydodecanoyl-[acp] + NADP <-> 3-oxododecanoyl-acp + NADPH  (cytosol)
   Genes: hpyd:HPOKI128_02660 or pmx:PERMA_1399

17. 3-Oxoacyl-[Acyl-Carrier-Protein] Synthase Homolog, EC 2.3.1.-, 2.3.1.179, 2.3.1.41
   H+ + hexadecanoyl-acp + Malonyl-acyl-carrierprotein- <-> 3-Oxostearoyl-[acp] + CO2 + ACP  (cytosol)
   Genes: hpyd:HPOKI128_02645

18. Fabh, EC 2.3.1.180
   Acetyl-CoA + Malonyl-acyl-carrierprotein- -> CoA + CO2 + Acetoacetyl-ACP  (cytosol)

19. Acyl-Coenzyme A Ligase, EC 6.2.1.3
   Palmitate + ATP + CoA -> Palmitoyl-CoA + PPi + AMP + H+  (cytosol)
   Genes: ful:C4N20_00865

20. C-acyltransferase(decarboxylating, oxoacyl- and enoyl-reducing), EC 1.3.1.9, 2.3.1.86
   Myristoyl-ACP + NAD <-> (2E)-Tetradecenoyl-[acp] + NADH + 2 H+  (cytosol)
   Genes: hpyd:HPOKI128_01070

21. C-acyltransferase(decarboxylating, oxoacyl- and enoyl-reducing and, EC 1.3.1.10, 2.3.1.85
   NADP + Myristoyl-ACP <-> NADPH + 2 H+ + (2E)-Tetradecenoyl-[acp]  (cytosol)
   Genes: hpyd:HPOKI128_01070

22. Fatty-Acid Synthase, EC 2.3.1.85, 2.3.1.86, 4.2.1.59
   HMA <-> H2O + (2E)-Tetradecenoyl-[acp]  (cytosol)
   Genes: hpyd:HPOKI128_07045

23. Fatty-Acid Synthase, EC 2.3.1.85, 2.3.1.86, 4.2.1.58
   (R)-3-Hydroxyoctanoyl-[acyl-carrier protein] <-> H2O + (2E)-Octenoyl-[acp]  (cytosol)
   Genes: hpyd:HPOKI128_07045

24. Enoyl-[Acyl-Carrier-Protein] Reductase (Nadph) (N-C8:0), EC 1.3.1.10, 1.3.1.39, 2.3.1.85
   (2E)-Octenoyl-[acp] + NADPH + H+ <-> Octanoyl-ACP + NADP  (cytosol)
   Genes: hpyd:HPOKI128_01070

25. Trans Oct-2-Enoyl-[Acp] Reductase, EC 1.3.1.9, 2.3.1.86
   NAD + Octanoyl-ACP <-> NADH + H+ + (2E)-Octenoyl-[acp]  (cytosol)
   Genes: hpyd:HPOKI128_01070

26. Fatty-Acid Synthase, EC 2.3.1.85, 2.3.1.86, 4.2.1.58
   D-3-Hydroxyhexanoyl-[acp] <-> H2O + (2E)-Hexenoyl-[acp]  (cytosol)
   Genes: hpyd:HPOKI128_07045

27. Enoyl-[Acyl-Carrier-Protein] Reductase (Nadph) (N-C6:0), EC 1.3.1.10, 1.3.1.39, 2.3.1.85
   (2E)-Hexenoyl-[acp] + NADPH + H+ <-> Hexanoyl-ACP + NADP  (cytosol)
   Genes: hpyd:HPOKI128_01070

28. Trans Hex-2-Enoyl-[Acp]-Reductase, EC 1.3.1.9, 2.3.1.86
   NAD + Hexanoyl-ACP <-> NADH + H+ + (2E)-Hexenoyl-[acp]  (cytosol)
   Genes: hpyd:HPOKI128_01070

29. Fatty-Acid Synthase, EC 2.3.1.85, 2.3.1.86, 4.2.1.58
   (R)-3-Hydroxydecanoyl-[acyl-carrier protein] <-> H2O + H+ + (2E)-Decenoyl-[acp]  (cytosol)
   Genes: hpyd:HPOKI128_07045

30. 2enoyl-acp reductase (c10:0), EC 1.3.1.9, 2.3.1.86
   Decanoyl-ACP + NAD <-> (2E)-Decenoyl-[acp] + NADH + 2 H+  (cytosol)
   Genes: hpyd:HPOKI128_01070

31. Enoyl-[Acyl-Carrier-Protein] Reductase (Nadph) (N-C10:0), EC 1.3.1.10, 2.3.1.85
   NADPH + 2 H+ + (2E)-Decenoyl-[acp] <-> NADP + Decanoyl-ACP  (cytosol)
   Genes: hpyd:HPOKI128_01070

32. Crotonoyl-[Acyl-Carrier-Protein] Hydratase, EC 4.2.1.58
   (R)-3-Hydroxybutanoyl-[acyl-carrier protein] <-> H2O + But-2-enoyl-[acyl-carrier protein]  (cytosol)
   Genes: hpyd:HPOKI128_07045

33. 2enoyl-acp reductase (c4:0), EC 1.3.1.9, 2.3.1.86
   Butyryl-ACP + NAD <-> But-2-enoyl-[acyl-carrier protein] + NADH + 2 H+  (cytosol)
   Genes: hpyd:HPOKI128_01070

34. Enoyl-[Acyl-Carrier-Protein] Reductase (Nadph) (N-C4:0), EC 1.3.1.10
   NADPH + 2 H+ + But-2-enoyl-[acyl-carrier protein] <-> NADP + Butyryl-ACP  (cytosol)
   Genes: hpyd:HPOKI128_01070

35. Fatty-Acid Synthase, EC 2.3.1.85, 2.3.1.86, 4.2.1.58
   D-3-Hydroxydodecanoyl-[acp] <-> H2O + (2E)-Dodecenoyl-[acp]  (cytosol)
   Genes: hpyd:HPOKI128_07045

36. Trans Dodec-2-Enoyl-[Acp] Reductase, EC 1.3.1.9, 2.3.1.86
   Dodecanoyl-ACP + NAD <-> (2E)-Dodecenoyl-[acp] + NADH + 2 H+  (cytosol)
   Genes: hpyd:HPOKI128_01070

37. Enoyl-[Acyl-Carrier-Protein] Reductase (Nadph) (N-C12:0), EC 1.3.1.10, 1.3.1.39, 2.3.1.85
   NADPH + 2 H+ + (2E)-Dodecenoyl-[acp] <-> NADP + Dodecanoyl-ACP  (cytosol)
   Genes: hpyd:HPOKI128_01070

38. Fatty-Acid Synthase, EC 2.3.1.85, 2.3.1.86, 4.2.1.61
   2 H+ + R-3-hydroxypalmitoyl-acyl-carrierprotein- <-> H2O + (2E)-Hexadecenoyl-[acp]  (cytosol)
   Genes: hpyd:HPOKI128_07045

39. Hexadecanoyl-[Acyl-Carrier Protein:Malonyl-Coa, EC 1.3.1.10, 2.3.1.85
   (2E)-Hexadecenoyl-[acp] + NADPH + H+ <-> hexadecanoyl-acp + NADP  (cytosol)
   Genes: hpyd:HPOKI128_01070

40. 2enoyl-acp reductase (c16:0), EC 1.3.1.9, 2.3.1.86
   NAD + hexadecanoyl-acp <-> NADH + H+ + (2E)-Hexadecenoyl-[acp]  (cytosol)
   Genes: hpyd:HPOKI128_01070

Genes: hpyd:HPOKI128_05100, hps:HPSH_04090, hpyd:HPOKI128_04570, hpyd:HPOKI128_05105, ful:C4N20_00865, hpyd:HPOKI128_02660, pmx:PERMA_1399, hpyd:HPOKI128_01070, hpyd:HPOKI128_07045, hpyd:HPOKI128_00530, hpyd:HPOKI128_02645